De Novo Triacylglycerol Biosynthesis TG(22:0/20:3(8Z,11Z,14Z)/14:1(9Z)) (SMP0036235, PW037137)

Organism: Homo sapiens
Category: Metabolic

Description
A triglyceride (TG, triacylglycerol, TAG, or triacylglyceride) is an ester derived from glycerol and three fatty acids. Triglycerides are the main constituents of body fat in humans and other animals, as well as vegetable fat. They are also present in the blood to enable the bidirectional transference of adipose fat and blood glucose from the liver, and are a major component of human skin oils. (Wikipedia) De novo biosynthesis of triglycerides is also known as the phosphatidic acid pathway, and it is mainly associated with the liver and adipose tissue. All membrane-localized enzymes are coloured dark green in the image. First, dihydroxyacetone phosphate (or glycerone phosphate) from glycolysis is used by the cytosolic enzyme glycerol-3-phosphate dehydrogenase [NAD(+)] to synthesize sn-glycerol 3-phosphate. Second, the mitochondrial outer membrane enzyme glycerol-3-phosphate acyltransferase esterifies an acyl-group to the sn-1 position of sn-glycerol 3-phosphate to form 1-acyl-sn-glycerol 3-phosphate (lysophosphatidic acid or LPA). The next three steps are localized to the endoplasmic reticulum membrane. The enzyme 1-acyl-sn-glycerol-3-phosphate acyltransferase converts LPA into phosphatidic acid (1,2-diacyl-sn-glycerol 3-phosphate) by esterifying an acyl-group to the sn-2 position of the glycerol backbone. Next, magnesium-dependent phosphatidate phosphatase catalyzes the conversion of phosphatidic acid into diacylglycerol. Last, the enzyme diacylglycerol O-acyltransferase synthesizes triacylglycerol from diacylglycerol and a fatty acyl-CoA.

Reactions
1. NADH + Dihydroxyacetone phosphate + Hydrogen Ion => NAD + Glycerol 3-phosphate; catalysed by Glycerol-3-phosphate dehydrogenase [NAD(+)], cytoplasmic (GPD1)
2. Docosanoyl-CoA + Glycerol 3-phosphate => Coenzyme A + LPA(22:0/0:0); catalysed by Glycerol-3-phosphate acyltransferase 1, mitochondrial (GPAM)
3. Dihomo-gamma-Linolenoyl-CoA + LPA(22:0/0:0) => Coenzyme A + PA(22:0/20:3(8Z,11Z,14Z)); catalysed by 1-acyl-sn-glycerol-3-phosphate acyltransferase alpha (AGPAT1)
4. Water + PA(22:0/20:3(8Z,11Z,14Z)) => DG(22:0/20:3(8Z,11Z,14Z)/0:0) + Phosphate; catalysed by Phosphatidate phosphatase LPIN1 (LPIN1)
5. Myristoleoyl-CoA + DG(22:0/20:3(8Z,11Z,14Z)/0:0) => Coenzyme A + TG(22:0/20:3(8Z,11Z,14Z)/14:1(9Z)); catalysed by Diacylglycerol O-acyltransferase 1 (DGAT1)

Linked pathways
Glycolysis via Dihydroxyacetone phosphate

Proteins
Glycerol-3-phosphate acyltransferase 1, mitochondrial (GPAM, Q9HCL2); Glycerol-3-phosphate dehydrogenase [NAD(+)], cytoplasmic (GPD1, P21695); 1-acyl-sn-glycerol-3-phosphate acyltransferase alpha (AGPAT1, Q99943); Diacylglycerol O-acyltransferase 1 (DGAT1, O75907); Phosphatidate phosphatase LPIN1 (LPIN1, Q14693)

Metabolites
Coenzyme A; DG(22:0/20:3(8Z,11Z,14Z)/0:0); Dihomo-gamma-Linolenoyl-CoA; Dihydroxyacetone phosphate; Docosanoyl-CoA; Glycerol 3-phosphate; Hydrogen Ion; LPA(22:0/0:0); Myristoleoyl-CoA; NAD; NADH; PA(22:0/20:3(8Z,11Z,14Z)); Phosphate; TG(22:0/20:3(8Z,11Z,14Z)/14:1(9Z)); Water

References
PMID 18238778, PMID 21873652, PMID 16214399, PMID 8944226, PMID 24549054, PMID 7772607, PMID 14702039, PMID 17974005